# Biosynthesis of amino acids - Xanthomonas cerealis
KEGG pathway xcs01230
Organism: Xanthomonas cerealis (Prokaryotes > Bacteria > other Gammaproteobacteria > Xanthomonas)
Projected from a reference pathway through KEGG orthologs, so not all of it need apply to this organism.
Only part of this genome's gene assignments is listed here.
Class: Pathway map

## Valine/isoleucine biosynthesis, pyruvate => valine / 2-oxobutanoate => isoleucine (module M00019, complete in this genome)
Step 1: Pyruvate => (S)-2-Acetolactate. Reaction R00226.
Step 2: (S)-2-Acetolactate <=> 3-Hydroxy-3-methyl-2-oxobutanoic acid (R05071, EC 1.1.1.86). Catalysed by ketol-acid reductoisomerase: ilvC (KHA79_03720).
Step 3: 3-Hydroxy-3-methyl-2-oxobutanoic acid => (R)-2,3-Dihydroxy-3-methylbutanoate. (R)-2,3-Dihydroxy-3-methylbutanoate + NADP+ <=> 3-Hydroxy-3-methyl-2-oxobutanoic acid + NADPH + H+ (R04440, EC 1.1.1.86). Catalysed by ketol-acid reductoisomerase: ilvC.
- Alternative to steps 2-3: (S)-2-Acetolactate => (R)-2,3-Dihydroxy-3-methylbutanoate. (R)-2,3-Dihydroxy-3-methylbutanoate + NADP+ <=> (S)-2-Acetolactate + NADPH + H+ (R04439, EC 1.1.1.86). Catalysed by ketol-acid reductoisomerase: ilvC.
Step 4: (R)-2,3-Dihydroxy-3-methylbutanoate => 3-Methyl-2-oxobutanoic acid. (R)-2,3-Dihydroxy-3-methylbutanoate <=> 3-Methyl-2-oxobutanoic acid + H2O (R04441, EC 4.2.1.9). Catalysed by dihydroxy-acid dehydratase: ilvD (KHA79_01630).
Step 5: 3-Methyl-2-oxobutanoic acid <=> L-Valine. Reaction R01214.
Step 6: New starting compound: 2-Oxobutanoate => (S)-2-Aceto-2-hydroxybutanoate. Reaction R08648.
Step 7: (S)-2-Aceto-2-hydroxybutanoate <=> (R)-3-Hydroxy-3-methyl-2-oxopentanoate (R05069, EC 1.1.1.86). Catalysed by ketol-acid reductoisomerase: ilvC.
Step 8: (R)-3-Hydroxy-3-methyl-2-oxopentanoate => (R)-2,3-Dihydroxy-3-methylpentanoate. (R)-2,3-Dihydroxy-3-methylpentanoate + NADP+ <=> (R)-3-Hydroxy-3-methyl-2-oxopentanoate + NADPH + H+ (R05068, EC 1.1.1.86). Catalysed by ketol-acid reductoisomerase: ilvC.
Step 9: (R)-2,3-Dihydroxy-3-methylpentanoate => (S)-3-Methyl-2-oxopentanoic acid. (R)-2,3-Dihydroxy-3-methylpentanoate <=> (S)-3-Methyl-2-oxopentanoic acid + H2O (R05070, EC 4.2.1.9). Catalysed by dihydroxy-acid dehydratase: ilvD.
Step 10: (S)-3-Methyl-2-oxopentanoic acid <=> L-Isoleucine. Reaction R02199.

## Glycolysis, core module involving three-carbon compounds (module M00002, complete in this genome)
Step 1: Glycerone phosphate <=> D-Glyceraldehyde 3-phosphate. D-Glyceraldehyde 3-phosphate <=> Glycerone phosphate (R01015, EC 5.3.1.1). Catalysed by triosephosphate isomerase (TIM): tpiA (KHA79_12870).
Step 2: D-Glyceraldehyde 3-phosphate <=> 3-Phospho-D-glyceroyl phosphate. D-Glyceraldehyde 3-phosphate + Orthophosphate + NAD+ <=> 3-Phospho-D-glyceroyl phosphate + NADH + H+ (R01061, EC 1.2.1.12). Catalysed by glyceraldehyde 3-phosphate dehydrogenase (phosphorylating): gap (KHA79_04185).
Step 3: 3-Phospho-D-glyceroyl phosphate <=> 3-Phospho-D-glycerate. ATP + 3-Phospho-D-glycerate <=> ADP + 3-Phospho-D-glyceroyl phosphate (R01512, EC 2.7.2.3). Catalysed by phosphoglycerate kinase: KHA79_04220.
Step 4: 3-Phospho-D-glycerate <=> 2-Phospho-D-glycerate. 2-Phospho-D-glycerate <=> 3-Phospho-D-glycerate (R01518, EC 5.4.2.11). Catalysed by 2,3-bisphosphoglycerate-dependent phosphoglycerate mutase: gpmA (KHA79_06705).
Step 5: 2-Phospho-D-glycerate <=> Phosphoenolpyruvate. 2-Phospho-D-glycerate <=> Phosphoenolpyruvate + H2O (R00658, EC 4.2.1.11). Catalysed by enolase 1/2/3: eno (KHA79_08745).
Step 6: Phosphoenolpyruvate => Pyruvate. ATP + Pyruvate <=> ADP + Phosphoenolpyruvate (R00200, EC 2.7.1.40). Catalysed by pyruvate kinase: pyk (KHA79_04230).

## Shikimate pathway, phosphoenolpyruvate + erythrose-4P => chorismate (module M00022, complete in this genome)
Step 1: Phosphoenolpyruvate + D-Erythrose 4-phosphate => 2-Dehydro-3-deoxy-D-arabino-heptonate 7-phosphate. Reaction R01826.
Step 2: 2-Dehydro-3-deoxy-D-arabino-heptonate 7-phosphate => 3-Dehydroquinate. 2-Dehydro-3-deoxy-D-arabino-heptonate 7-phosphate <=> 3-Dehydroquinate + Orthophosphate (R03083, EC 4.2.3.4). Catalysed by 3-dehydroquinate synthase: aroB (KHA79_06160).
Step 3: 3-Dehydroquinate => 3-Dehydroshikimate. 3-Dehydroquinate <=> 3-Dehydroshikimate + H2O (R03084, EC 4.2.1.10). Catalysed by 3-dehydroquinate dehydratase II: aroQ (KHA79_17755).
Step 4: 3-Dehydroshikimate => Shikimate. Shikimate + NADP+ <=> 3-Dehydroshikimate + NADPH + H+ (R02413, EC 1.1.1.25). Catalysed by shikimate dehydrogenase: aroE (KHA79_01505).
Step 5: Shikimate => Shikimate 3-phosphate. Reaction R02412.
Step 6: Shikimate 3-phosphate => 5-O-(1-Carboxyvinyl)-3-phosphoshikimate. Phosphoenolpyruvate + Shikimate 3-phosphate <=> Orthophosphate + 5-O-(1-Carboxyvinyl)-3-phosphoshikimate (R03460, EC 2.5.1.19). Catalysed by 3-phosphoshikimate 1-carboxyvinyltransferase: aroA (KHA79_10915).
Step 7: 5-O-(1-Carboxyvinyl)-3-phosphoshikimate => Chorismate. 5-O-(1-Carboxyvinyl)-3-phosphoshikimate <=> Chorismate + Orthophosphate (R01714, EC 4.2.3.5). Catalysed by chorismate synthase: aroC (KHA79_12935).

## Histidine biosynthesis, PRPP => histidine (module M00026, complete in this genome)
Step 1: 5-Phospho-alpha-D-ribose 1-diphosphate => 1-(5-Phospho-D-ribosyl)-ATP. 1-(5-Phospho-D-ribosyl)-ATP + Diphosphate <=> ATP + 5-Phospho-alpha-D-ribose 1-diphosphate (R01071, EC 2.4.2.17). Catalysed by ATP phosphoribosyltransferase: KHA79_08340.
Step 2: 1-(5-Phospho-D-ribosyl)-ATP => Phosphoribosyl-AMP. Reaction R04035.
Step 3: Phosphoribosyl-AMP => 5-(5-Phospho-D-ribosylaminoformimino)-1-(5-phosphoribosyl)-imidazole-4-carboxamide. Reaction R04037.
Step 4: 5-(5-Phospho-D-ribosylaminoformimino)-1-(5-phosphoribosyl)-imidazole-4-carboxamide <=> N-(5'-Phospho-D-1'-ribulosylformimino)-5-amino-1-(5''-phospho-D-ribosyl)-4-imidazolecarboxamide (R04640, EC 5.3.1.16). Catalysed by phosphoribosylformimino-5-aminoimidazole carboxamide ribotide isomerase: hisA (KHA79_08365).
Step 5: N-(5'-Phospho-D-1'-ribulosylformimino)-5-amino-1-(5''-phospho-D-ribosyl)-4-imidazolecarboxamide => D-erythro-1-(Imidazol-4-yl)glycerol 3-phosphate. N-(5'-Phospho-D-1'-ribulosylformimino)-5-amino-1-(5''-phospho-D-ribosyl)-4-imidazolecarboxamide + L-Glutamine <=> D-erythro-1-(Imidazol-4-yl)glycerol 3-phosphate + 1-(5'-Phosphoribosyl)-5-amino-4-imidazolecarboxamide + L-Glutamate (R04558, EC 4.3.2.10). Catalysed by imidazole glycerol-phosphate synthase subunit HisF: hisF (KHA79_08370); imidazole glycerol-phosphate synthase subunit HisH: hisH (KHA79_08360).
Step 6: D-erythro-1-(Imidazol-4-yl)glycerol 3-phosphate => 3-(Imidazol-4-yl)-2-oxopropyl phosphate. D-erythro-1-(Imidazol-4-yl)glycerol 3-phosphate <=> 3-(Imidazol-4-yl)-2-oxopropyl phosphate + H2O (R03457, EC 4.2.1.19). Catalysed by imidazoleglycerol-phosphate dehydratase / histidinol-phosphatase: hisB (KHA79_08355).
Step 7: 3-(Imidazol-4-yl)-2-oxopropyl phosphate => L-Histidinol phosphate. Reaction R03243.
Step 8: L-Histidinol phosphate => L-Histidinol. L-Histidinol phosphate + H2O <=> L-Histidinol + Orthophosphate (R03013, EC 3.1.3.15). Catalysed by imidazoleglycerol-phosphate dehydratase / histidinol-phosphatase: hisB.
Step 9: L-Histidinol => L-Histidinal. L-Histidinol + NAD+ <=> L-Histidinal + NADH + H+ (R03012, EC 1.1.1.23). Catalysed by histidinol dehydrogenase: hisD (KHA79_08345).
Step 10: L-Histidinal => L-Histidine. L-Histidinal + H2O + NAD+ <=> L-Histidine + NADH + H+ (R01163, EC 1.1.1.23). Catalysed by histidinol dehydrogenase: hisD.

## Citrate cycle, first carbon oxidation, oxaloacetate => 2-oxoglutarate (module M00010, complete in this genome)
Step 1: Oxaloacetate + Acetyl-CoA => Citrate. Citrate + CoA <=> Acetyl-CoA + H2O + Oxaloacetate (R00351, EC 2.3.3.5). Catalysed by 2-methylcitrate synthase: prpC (KHA79_14585).
Step 2: Citrate => Isocitrate. Citrate <=> cis-Aconitate + H2O (R01325, EC 4.2.1.3). Catalysed by aconitate hydratase 2 / 2-methylisocitrate dehydratase: acnB (KHA79_09455); aconitate hydratase A / 2-methylisocitrate dehydratase: acnA (KHA79_09440). Then: Isocitrate <=> cis-Aconitate + H2O (R01900, EC 4.2.1.3). Catalysed by aconitate hydratase 2 / 2-methylisocitrate dehydratase: acnB; aconitate hydratase A / 2-methylisocitrate dehydratase: acnA. Alternatively: Citrate <=> Isocitrate (R01324, EC 4.2.1.3). Catalysed by aconitate hydratase 2 / 2-methylisocitrate dehydratase: acnB; aconitate hydratase A / 2-methylisocitrate dehydratase: acnA.
Step 3: Isocitrate => 2-Oxoglutarate. Isocitrate + NADP+ <=> Oxalosuccinate + NADPH + H+ (R01899, EC 1.1.1.42). Catalysed by isocitrate dehydrogenase: KHA79_02310. Then: Oxalosuccinate <=> 2-Oxoglutarate + CO2 (R00268, EC 1.1.1.42). Catalysed by isocitrate dehydrogenase: KHA79_02310. Alternatively: Isocitrate + NADP+ <=> 2-Oxoglutarate + CO2 + NADPH + H+ (R00267, EC 1.1.1.42). Catalysed by isocitrate dehydrogenase: KHA79_02310. Alternatively: Isocitrate + NAD+ <=> 2-Oxoglutarate + CO2 + NADH + H+ (R00709, EC 1.1.1.41). Catalysed by isocitrate dehydrogenase (NAD+): KHA79_14970.

## Pentose phosphate pathway, non-oxidative phase, fructose-6P => ribose-5P (module M00007, complete in this genome)
Step 1: D-Fructose 6-phosphate + D-Glyceraldehyde 3-phosphate <=> D-Erythrose 4-phosphate + D-Xylulose 5-phosphate (R01067, EC 2.2.1.1). Catalysed by transketolase: tkt (KHA79_04075).
Step 2: D-Erythrose 4-phosphate + D-Fructose 6-phosphate <=> Sedoheptulose 7-phosphate + D-Glyceraldehyde 3-phosphate. Sedoheptulose 7-phosphate + D-Glyceraldehyde 3-phosphate <=> D-Erythrose 4-phosphate + D-Fructose 6-phosphate (R08575, EC 2.2.1.2). Catalysed by transaldolase: tal (KHA79_15730).
Step 3: Sedoheptulose 7-phosphate + D-Glyceraldehyde 3-phosphate <=> D-Ribose 5-phosphate + D-Xylulose 5-phosphate (R01641, EC 2.2.1.1). Catalysed by transketolase: tkt.
Step 4: D-Xylulose 5-phosphate <=> D-Ribulose 5-phosphate. Reaction R01529.
Step 5: D-Ribulose 5-phosphate <=> D-Ribose 5-phosphate. D-Ribose 5-phosphate <=> D-Ribulose 5-phosphate (R01056, EC 5.3.1.6). Catalysed by ribose 5-phosphate isomerase A: rpiA (KHA79_03860).

## Arginine biosynthesis, glutamate => acetylcitrulline => arginine (module M00845, complete in this genome)
Step 1: L-Glutamate => N-Acetyl-L-glutamate. Acetyl-CoA + L-Glutamate <=> CoA + N-Acetyl-L-glutamate (R00259, EC 2.3.1.1). Catalysed by bifunctional N-acetylglutamate synthase/kinase: KHA79_12305.
Step 2: N-Acetyl-L-glutamate => N-Acetyl-L-glutamate 5-phosphate. ATP + N-Acetyl-L-glutamate <=> ADP + N-Acetyl-L-glutamate 5-phosphate (R02649, EC 2.7.2.8). Catalysed by bifunctional N-acetylglutamate synthase/kinase: KHA79_12305.
Step 3: N-Acetyl-L-glutamate 5-phosphate => N-Acetyl-L-glutamate 5-semialdehyde. Reaction R03443.
Step 4: N-Acetyl-L-glutamate 5-semialdehyde => N-Acetylornithine. Reaction R02283.
Step 5: N-Acetylornithine + Carbamoyl phosphate => N-Acetyl-L-citrulline. Carbamoyl phosphate + N-Acetylornithine <=> Orthophosphate + N-Acetyl-L-citrulline (R07245, EC 2.1.3.9). Catalysed by N-acetylornithine carbamoyltransferase: KHA79_12320.
Step 6: N-Acetyl-L-citrulline => L-Citrulline. Reaction R09107.
Step 7: L-Citrulline + L-Aspartate => N-(L-Arginino)succinate. Reaction R01954.
Step 8: N-(L-Arginino)succinate => L-Arginine + Fumarate. N-(L-Arginino)succinate <=> Fumarate + L-Arginine (R01086, EC 4.3.2.1). Catalysed by argininosuccinate lyase: argH (KHA79_12290).

## Phenylalanine biosynthesis, chorismate => phenylpyruvate => phenylalanine (module M00024, complete in this genome)
Step 1: Chorismate <=> Prephenate (R01715, EC 5.4.99.5). Catalysed by chorismate mutase / prephenate dehydratase: pheA (KHA79_10920).
Step 2: Prephenate => Phenylpyruvate. Prephenate <=> Phenylpyruvate + H2O + CO2 (R01373, EC 4.2.1.51). Catalysed by chorismate mutase / prephenate dehydratase: pheA.
Step 3: Phenylpyruvate => L-Phenylalanine. Reaction R00694.

## Methionine biosynthesis, aspartate => homoserine => methionine (module M00017, partly present)
Step 1: L-Aspartate => 4-Phospho-L-aspartate. ATP + L-Aspartate <=> ADP + 4-Phospho-L-aspartate (R00480, EC 2.7.2.4). Catalysed by bifunctional aspartokinase / homoserine dehydrogenase 1: thrA (KHA79_08295).
Step 2: 4-Phospho-L-aspartate => L-Aspartate 4-semialdehyde. Reaction R02291.
Step 3: L-Aspartate 4-semialdehyde => L-Homoserine. L-Homoserine + NAD+ <=> L-Aspartate 4-semialdehyde + NADH + H+ (R01773, EC 1.1.1.3). Catalysed by bifunctional aspartokinase / homoserine dehydrogenase 1: thrA. Alternatively: L-Homoserine + NADP+ <=> L-Aspartate 4-semialdehyde + NADPH + H+ (R01775, EC 1.1.1.3). Catalysed by bifunctional aspartokinase / homoserine dehydrogenase 1: thrA.
Step 4: L-Homoserine => O-Succinyl-L-homoserine. Succinyl-CoA + L-Homoserine <=> CoA + O-Succinyl-L-homoserine (R01777, EC 2.3.1.46). Catalysed by homoserine O-succinyltransferase/O-acetyltransferase: KHA79_04435.
Step 5: O-Succinyl-L-homoserine => L-Cystathionine. Reaction R03260.
Step 6: From the product of step 3: L-Homoserine => O-Phospho-L-homoserine. Reaction R01771.
Step 7: O-Phospho-L-homoserine => L-Cystathionine. Reaction R13363.
Step 8: L-Cystathionine => L-Homocysteine. Reaction R01286.
Step 9: L-Homocysteine => L-Methionine. 5-Methyltetrahydropteroyltri-L-glutamate + L-Homocysteine <=> Tetrahydropteroyltri-L-glutamate + L-Methionine (R04405, EC 2.1.1.14). Catalysed by 5-methyltetrahydropteroyltriglutamate--homocysteine methyltransferase: metE (KHA79_01130).

## Isoleucine biosynthesis, pyruvate => 2-oxobutanoate (module M00535, partly present)
Step 1: Pyruvate => (R)-2-Methylmalate. Reaction R07399.
Step 2: (R)-2-Methylmalate => 2-Methylmaleate. (R)-2-Methylmalate <=> 2-Methylmaleate + H2O (R03896, EC 4.2.1.35). Catalysed by 3-isopropylmalate/(R)-2-methylmalate dehydratase large subunit: leuC (KHA79_03690); 3-isopropylmalate/(R)-2-methylmalate dehydratase small subunit: leuD (KHA79_03680).
Step 3: 2-Methylmaleate => D-erythro-3-Methylmalate. 2-Methylmaleate + H2O <=> D-erythro-3-Methylmalate (R03898, EC 4.2.1.35). Catalysed by 3-isopropylmalate/(R)-2-methylmalate dehydratase large subunit: leuC; 3-isopropylmalate/(R)-2-methylmalate dehydratase small subunit: leuD.
Step 4: D-erythro-3-Methylmalate => 2-Oxobutanoate. 2-Oxobutanoate + CO2 + NADH + H+ <=> D-erythro-3-Methylmalate + NAD+ (R00994, EC 1.1.1.85). Catalysed by 3-isopropylmalate dehydrogenase: leuB (KHA79_03675).

## Further reactions
- meso-2,6-Diaminoheptanedioate => L-Lysine. meso-2,6-Diaminoheptanedioate <=> L-Lysine + CO2 (R00451, EC 4.1.1.20). Catalysed by diaminopimelate decarboxylase: KHA79_04735.
- 2,3,4,5-Tetrahydrodipicolinate => N-Succinyl-2-L-amino-6-oxoheptanedioate. Succinyl-CoA + 2,3,4,5-Tetrahydrodipicolinate + H2O <=> CoA + N-Succinyl-2-L-amino-6-oxoheptanedioate (R04365, EC 2.3.1.117). Catalysed by 2,3,4,5-tetrahydropyridine-2,6-dicarboxylate N-succinyltransferase: dapD (KHA79_07210).
- N-Succinyl-LL-2,6-diaminoheptanedioate => LL-2,6-Diaminoheptanedioate. N-Succinyl-LL-2,6-diaminoheptanedioate + H2O <=> Succinate + LL-2,6-Diaminoheptanedioate (R02734, EC 3.5.1.18). Catalysed by succinyl-diaminopimelate desuccinylase: dapE (KHA79_07220).
- L-Threonine => 2-Oxobutanoate. L-Threonine <=> 2-Oxobutanoate + Ammonia (R00996, EC 4.3.1.19). Catalysed by threonine dehydratase: KHA79_03705.
- L-Methionine => S-Adenosyl-L-methionine. Orthophosphate + Diphosphate + S-Adenosyl-L-methionine <=> ATP + L-Methionine + H2O (R00177, EC 2.5.1.6). Catalysed by S-adenosylmethionine synthetase: metK (KHA79_16005).
- 1-(2-Carboxyphenylamino)-1-deoxy-D-ribulose 5-phosphate => Indoleglycerol phosphate. 1-(2-Carboxyphenylamino)-1-deoxy-D-ribulose 5-phosphate <=> Indoleglycerol phosphate + CO2 + H2O (R03508, EC 4.1.1.48). Catalysed by indole-3-glycerol phosphate synthase: trpC (KHA79_17975).
- Indoleglycerol phosphate => L-Tryptophan. L-Serine + Indoleglycerol phosphate <=> L-Tryptophan + D-Glyceraldehyde 3-phosphate + H2O (R02722, EC 4.2.1.20). Catalysed by tryptophan synthase alpha chain: trpA (KHA79_12890).
- L-Arginine => L-Ornithine + Urea. L-Arginine + H2O <=> L-Ornithine + Urea (R00551, EC 3.5.3.1). Catalysed by arginase: rocF (KHA79_01195).
- O-Phospho-L-homoserine => L-Threonine. O-Phospho-L-homoserine + H2O <=> L-Threonine + Orthophosphate (R01466, EC 4.2.3.1). Catalysed by threonine synthase: thrC (KHA79_08315).
- L-Glutamate => L-Glutamyl 5-phosphate. ATP + L-Glutamate <=> ADP + L-Glutamyl 5-phosphate (R00239, EC 2.7.2.11). Catalysed by glutamate 5-kinase: proB (KHA79_12275).
- 3-Phosphonooxypyruvate <=> O-Phospho-L-serine. O-Phospho-L-serine + 2-Oxoglutarate <=> 3-Phosphonooxypyruvate + L-Glutamate (R04173, EC 2.6.1.52). Catalysed by phosphoserine aminotransferase: serC (KHA79_10925).
- L-Arogenate => L-Phenylalanine. L-Arogenate <=> L-Phenylalanine + H2O + CO2 (R00691, EC 4.2.1.51). Catalysed by chorismate mutase / prephenate dehydratase: pheA.
- O-Acetyl-L-serine + Hydrogen sulfide => L-Cysteine. O-Acetyl-L-serine + Hydrogen sulfide <=> L-Cysteine + Acetate (R00897, EC 2.5.1.47). Catalysed by cysteine synthase: KHA79_16905.
- alpha-Isopropylmalate => (2R,3S)-3-Isopropylmalate. (2R,3S)-3-Isopropylmalate <=> alpha-Isopropylmalate (R10170, EC 4.2.1.33). Catalysed by 3-isopropylmalate/(R)-2-methylmalate dehydratase large subunit: leuC; 3-isopropylmalate/(R)-2-methylmalate dehydratase small subunit: leuD.
- (2R,3S)-3-Isopropylmalate => 4-Methyl-2-oxopentanoate. (2R,3S)-3-Isopropylmalate + NAD+ <=> 4-Methyl-2-oxopentanoate + CO2 + NADH + H+ (R10052, EC 1.1.1.85). Catalysed by 3-isopropylmalate dehydrogenase: leuB.
- L-Aspartate => L-Asparagine. ATP + L-Aspartate + L-Glutamine + H2O <=> AMP + Diphosphate + L-Asparagine + L-Glutamate (R00578, EC 6.3.5.4). Catalysed by asparagine synthase (glutamine-hydrolysing): asnB (KHA79_07230).
- L-Glutamine => L-Glutamate. 2 L-Glutamate + NADP+ <=> L-Glutamine + 2-Oxoglutarate + NADPH + H+ (R00114, EC 1.4.1.13). Catalysed by glutamate synthase (NADPH) large chain: gltB (KHA79_00725).
- L-Serine => Pyruvate. L-Serine <=> Pyruvate + Ammonia (R00220, EC 4.3.1.19). Catalysed by threonine dehydratase: KHA79_03705.
- 2-Oxoglutarate <=> L-Glutamate. L-Alanine + 2-Oxoglutarate <=> Pyruvate + L-Glutamate (R00258, EC 2.6.1.2). Catalysed by alanine-synthesizing transaminase: KHA79_03485.
- O-Phospho-L-serine => L-Cysteine. O-Phospho-L-serine + Hydrogen sulfide <=> L-Cysteine + Orthophosphate (R07274, EC 2.5.1.47). Catalysed by cysteine synthase: KHA79_16905.
- L-Histidinol => L-Histidine. L-Histidinol + 2 NAD+ + H2O <=> L-Histidine + 2 NADH + 2 H+ (R01158, EC 1.1.1.23). Catalysed by histidinol dehydrogenase: hisD.

## Modules complete in this genome
- Valine/isoleucine biosynthesis, pyruvate => valine / 2-oxobutanoate => isoleucine (M00019)
- Shikimate pathway, phosphoenolpyruvate + erythrose-4P => chorismate (M00022)
- Tryptophan biosynthesis, chorismate => tryptophan (M00023)
- Phenylalanine biosynthesis, chorismate => phenylpyruvate => phenylalanine (M00024)
- Tyrosine biosynthesis, chorismate => HPP => tyrosine (M00025)
- Histidine biosynthesis, PRPP => histidine (M00026)
- Ornithine biosynthesis, glutamate => ornithine (M00028)
- Citrate cycle, first carbon oxidation, oxaloacetate => 2-oxoglutarate (M00010)
- Glycolysis, core module involving three-carbon compounds (M00002)
- Pentose phosphate pathway, non-oxidative phase, fructose-6P => ribose-5P (M00007)
- Proline biosynthesis, glutamate => proline (M00015)
- Lysine biosynthesis, succinyl-DAP pathway, aspartate => lysine (M00016)
- Isoleucine biosynthesis, threonine => 2-oxobutanoate => isoleucine (M00570)
- Leucine biosynthesis, 2-oxoisovalerate => 2-oxoisocaproate (M00432)
- Arginine biosynthesis, glutamate => acetylcitrulline => arginine (M00845)
